KBase model GCF_000146185.1: Thiamine metabolism
Organism: Lachnospira eligens ATCC 27750
6 reactions and 4 genes.
The model file names no subsystems; reactions are grouped by the subsystem or pathway that their identifiers have in BiGG, VMH, KEGG or MetaCyc, so a group may be only a fragment of its pathway.

- ATP + Toxopyrimidine <=> ADP + H+ + 4-Amino-5-phosphomethyl-2-methylpyrimidine in the cytosol. ATP:4-amino-5-hydroxymethyl-2-methylpyrimidine 5-phosphotransferase (EC 2.7.1.49), encoded by thiD [EUBELI_RS06780].
- ATP + H+ + 4-Amino-5-phosphomethyl-2-methylpyrimidine <=> ADP + 4-Amino-2-methyl-5-diphosphomethylpyrimidine in the cytosol. ATP:4-amino-2-methyl-5-phosphomethylpyrimidine phosphotransferase (EC 2.7.4.7), encoded by thiD [EUBELI_RS06780].
- 4-Methyl-5--2-phosphoethyl-thiazole + 4-Amino-2-methyl-5-diphosphomethylpyrimidine => PPi + Thiamine phosphate in the cytosol. 2-methyl-4-amino-5-hydroxymethylpyrimidine-diphosphate:4-methyl-5-(2-phosphoethyl)-thiazole 2-methyl-4-aminopyridine-5-methenyltransferase (EC 2.5.1.3), no gene assigned.
- ATP + H+ + Thiamine phosphate => ADP + TPP in the cytosol. ATP:thiamin-phosphate phosphotransferase (EC 2.7.4.16), no gene assigned.
- ATP + Thiamin <=> AMP + TPP + H+ in the cytosol. ATP:thiamine diphosphotransferase (EC 2.7.6.2), encoded by EUBELI_RS04430.
- Pyruvate + H+ + Glyceraldehyde3-phosphate => CO2 + 1-deoxy-D-xylulose5-phosphate in the cytosol. 1-Deoxy-D-xylulose-5-phosphate pyruvate-lyase (carboxylating) (EC 2.2.1.7), encoded by dxs [EUBELI_RS05245] and EUBELI_RS02590.

Genes: thiD, EUBELI_RS04430, dxs, EUBELI_RS02590